EMBL GEMs Acinetobacter baumannii AB030: Cysteine Metabolism
Organism: Acinetobacter baumannii AB030
12 reactions and 20 genes.
The model file names no subsystems; reactions are grouped by the subsystem or pathway that their identifiers have in BiGG, VMH, KEGG or MetaCyc, so a group may be only a fragment of its pathway.

1. Alanyl aminopeptidase (cys-gly), EC 3.4.13.18
   Cys-Gly + H2O → L-Cysteine + Glycine  (cytosol)
   Genes: WP_000195368.1 or WP_000673455.1 or FQU82_RS09750 [WP_000828390_1] or WP_001017217.1 or WP_024437197.1

2. Cysteine Desulfhydrase, EC 4.4.1.8
   L-Cysteine + H2O → Hydrogen sulfide + Ammonium + Pyruvate  (cytosol)
   Genes: WP_000716508.1 or WP_001076385.1

3. Cysteine synthase, EC 2.5.1.65
   O-Acetyl-L-serine + Hydrogen sulfide → Acetate + L-Cysteine + H+  (cytosol)
   Genes: cysM [WP_000072604_1] or WP_000102365.1

4. Cysteine desulfurase
   L-Cysteine → L-Alanine + Sulfur  (cytosol)
   Genes: FQU82_RS09750 [WP_000828390_1]

5. Sulfate adenyltransferase, EC 2.7.7.4
   ATP + GTP + H2O + Sulfate → Adenosine 5'-phosphosulfate + GDP + Phosphate + Diphosphate  (cytosol)
   Genes: tuf [WP_001029610_1] or (WP_000019500.1 and cysD [WP_000140408_1])

6. Adenylyl-sulfate kinase, EC 2.7.1.25
   Adenosine 5'-phosphosulfate + ATP → ADP + H+ + 3'-Phosphoadenylyl sulfate  (cytosol)
   Genes: WP_031975052.1

7. Phosphoadenylyl-sulfate reductase (thioredoxin), EC 1.8.4.8
   3'-Phosphoadenylyl sulfate + Reduced thioredoxin → 2 H+ + Adenosine 3',5'-bisphosphate + Sulfite + Oxidized thioredoxin  (cytosol)
   Genes: WP_000587649.1 or trxA [WP_001276875_1]

8. 3',5'-bisphosphate nucleotidase, EC 3.1.3.7
   H2O + Adenosine 3',5'-bisphosphate → AMP + Phosphate  (cytosol)
   Genes: WP_000471059.1 or surE [WP_001023216_1]

9. Phosphoadenylyl-sulfate reductase (glutaredoxin), EC 1.8.4.8
   Glutaredoxin (reduced) + 3'-Phosphoadenylyl sulfate → Glutaredoxin (oxidized) + 2 H+ + Adenosine 3',5'-bisphosphate + Sulfite  (cytosol)
   Genes: grxD [WP_000138830_1]

10. Serine O-acetyltransferase, EC 2.3.1.30
   Acetyl-CoA + L-Serine ⇌ O-Acetyl-L-serine + CoA  (cytosol)
   Genes: WP_000195648.1 or cysE [WP_000917698_1]

11. O-acetyl-L-serine sulfhydrylase, EC 2.5.1.47
   O-Acetyl-L-serine + Thiosulfate → Acetate + S-Sulfo-L-cysteine  (cytosol)
   Genes: cysM [WP_000072604_1]

12. S-sulfo-L-cysteine sulfite lyase
   2 Reduced glutathione + S-Sulfo-L-cysteine → L-Cysteine + Oxidized glutathione + H+ + Sulfite  (cytosol)